AGORA2 Salmonella enterica subsp enterica serovar Montevideo str 42N: Pyrimidine catabolism
Organism: Salmonella enterica subsp enterica serovar Montevideo str 42N
16 reactions and 21 genes.

1. ATP:2-deoxy-5-hydroxymethylcytidine-5-diphosphate phosphotransferase
   2-Deoxy-5-hydroxymethylcytidine-5-diphosphate + ATP <=> 2-Deoxy-5-hydroxymethylcytidine-5-triphosphate + ADP  (cytosol)
   Genes: WP_000963846.1

2. Cytosine Deaminase, EC 3.5.4.1
   cytosine + Water + proton => Ammonium + uracil  (cytosol)
   Genes: SEEM42N_RS26690 or WP_001180672.1
   Rhea 20608; KEGG R00974; MetaNetX MNXR96927

3. Pyrimidine-Nucleoside Phosphorylase (Uracil), EC 2.4.2.2, 2.4.2.3
   hydrogenphosphate + Uridine <=> alpha-D-Ribose 1-phosphate + uracil  (cytosol)
   Genes: SEEM42N_RS37630 or WP_001182428.1 or WP_000045169.1
   Rhea 24391; KEGG R01876; MetaNetX MNXR103377

4. dCTP aminohydrolase (dUMP-forming)
   dCTP + 2 Water => dUMP + Ammonium + Diphosphate  (cytosol)
   Genes: WP_000553526.1 or SEEM42N_RS36670
   MetaNetX MNXR93919

5. 5-Nucleotidase (dUMP), EC 3.1.3.5, 3.1.3.89
   dUMP + Water => Deoxyuridine + hydrogenphosphate  (cytosol)
   Genes: (SEEM42N_RS25795 or SEEM42N_RS35060 or SEEM42N_RS28735) or SEEM42N_RS39850
   Rhea 29358; KEGG R02102; MetaNetX MNXR102028

6. Dihydropyrimidinase (5, 6-Dihydrouracil), EC 3.5.2.2
   5,6-dihydrouracil + Water => N-carbamoyl-beta-alaninate + proton  (cytosol)
   Genes: SEEM42N_RS35790
   Rhea 16124; KEGG R02269; MetaNetX MNXR97432

7. Dihydropyrimidinase (Dihydrothymine), EC 3.5.2.2
   5,6-dihydrothymine + Water => 3-Ureidoisobutyrate + proton  (cytosol)
   Genes: SEEM42N_RS35790
   MetaNetX MNXR97433

8. DUTP Diphosphatase, EC 3.6.1.-, 3.6.1.23, 3.6.1.9
   dUTP + Water => dUMP + proton + Diphosphate  (cytosol)
   Genes: (SEEM42N_RS38140 or WP_000976078.1) or (WP_001531378.1 or SEEM42N_RS26195 or WP_001281933.1)
   Rhea 10251; KEGG R02100; MetaNetX MNXR97822

9. 5-Methylcytosine aminohydrolase, EC 3.5.4.1
   5-Methylcytosine + Water + proton => Ammonium + Thymine  (cytosol)
   Genes: SEEM42N_RS26690 or WP_001180672.1
   MetaNetX MNXR83288

10. Thymidine Phosphorylase, EC 2.4.2.2, 2.4.2.4
   hydrogenphosphate + Thymidine <=> 2-Deoxy-D-ribose 1-phosphate + Thymine  (cytosol)
   Genes: WP_000477840.1 or SEEM42N_RS28430
   KEGG R01570; MetaNetX MNXR104887

11. 5-Nucleotidase (UMP), EC 3.1.3.5
   Water + UMP => hydrogenphosphate + Uridine  (cytosol)
   Genes: SEEM42N_RS25795 or SEEM42N_RS35060 or SEEM42N_RS28735
   Rhea 29362; KEGG R00963; MetaNetX MNXR102032

12. 5-Nucleotidase (dCMP), EC 3.1.3.5, 3.1.3.89
   dCMP + Water => Deoxycytidine + hydrogenphosphate  (cytosol)
   Genes: SEEM42N_RS28735 or SEEM42N_RS35060 or SEEM42N_RS25795
   Rhea 29366; KEGG R01664; MetaNetX MNXR102033

13. Deoxycytidine Deaminase, EC 3.5.4.5
   Deoxycytidine + Water + proton => Deoxyuridine + Ammonium  (cytosol)
   Genes: (WP_000553526.1 or SEEM42N_RS36670) or SEEM42N_RS26030
   Rhea 13436; KEGG R02485; MetaNetX MNXR97207

14. 5-Nucleotidase (CMP), EC 3.1.3.5, 3.1.3.91
   CMP + Water => Cytidine + hydrogenphosphate  (cytosol)
   Genes: SEEM42N_RS28735 or SEEM42N_RS35060 or SEEM42N_RS25795
   Rhea 29370; KEGG R00511; MetaNetX MNXR102034

15. Cytidine Deaminase, EC 3.5.4.5
   Cytidine + Water + proton => Ammonium + Uridine  (cytosol)
   Genes: (SEEM42N_RS36670 or WP_000553526.1) or SEEM42N_RS26030
   Rhea 16072; KEGG R01878; MetaNetX MNXR97039

16. 5-Nucleotidase (dTMP), EC 3.1.3.35, 3.1.3.5, 3.1.3.89
   dTMP + Water => hydrogenphosphate + Thymidine  (cytosol)
   Genes: SEEM42N_RS25795 or SEEM42N_RS28735 or SEEM42N_RS35060
   Rhea 11083; KEGG R01569; MetaNetX MNXR102035

Genes: WP_000963846.1, SEEM42N_RS26690, WP_001180672.1, SEEM42N_RS36670, WP_000553526.1, SEEM42N_RS26030, SEEM42N_RS35790, SEEM42N_RS38140, WP_000976078.1, WP_001531378.1, SEEM42N_RS26195, WP_001281933.1, SEEM42N_RS25795, SEEM42N_RS35060, SEEM42N_RS28735, SEEM42N_RS39850, SEEM42N_RS37630, WP_001182428.1, WP_000045169.1, WP_000477840.1, SEEM42N_RS28430